One subsystem of Eubacterium siraeum DSM 15702 (cgj-tang/MAMBO_MCMC_run), a genome-scale metabolic model of [Eubacterium] siraeum DSM 15702: 9 reactions and 6 genes.
The model file names no subsystems; reactions are grouped by the subsystem or pathway that their identifiers have in BiGG, VMH, KEGG or MetaCyc, so a group may be only a fragment of its pathway.

1. dihydrofolate reductase, EC 1.5.1.3
   7,8-Dihydrofolate + NADP+ <=> Folate + NADPH  (cytosol)
   Genes: 0000000.0.peg.2148 [g127]

2. TetrahydrofolateL-glutamate gamma-ligase (ADP-forming), EC 6.3.2.17
   ATP + L-glutamate(1-) + 5,6,7,8-Tetrahydrofolate => ADP + H+ + phosphate + Tetrahydrofolyl-[Glu](2)  (cytosol)
   Genes: 0000000.0.peg.806 [g128]

3. 5-formethyltetrahydrofolate cyclo-ligase, EC 6.3.3.2
   5-formyltetrahydrofolate(2-) + ATP => ADP + 5,10-Methenyltetrahydrofolate + phosphate  (cytosol)
   Genes: 0000000.0.peg.295 [g168]

4. methenyltetrahydrofolate cyclohydrolase, EC 3.5.4.9
   H2O + 5,10-Methenyltetrahydrofolate <=> 10-Formyltetrahydrofolate + H+  (cytosol)
   Genes: 0000000.0.peg.1030 [g169] or 0000000.0.peg.1190 [g282]

5. folylpolyglutamate synthetase (10fthf), EC 6.3.2.17
   10-Formyltetrahydrofolate + ATP + 4 L-glutamate(1-) => 10-formyltetrahydrofolate-[Glu](5) + ADP + 3 H2O + H+ + phosphate  (cytosol)
   Genes: 0000000.0.peg.806 [g128]

6. methylenetetrahydrofolate dehydrogenase (NADP), EC 1.5.1.5
   5,10-Methylenetetrahydrofolate + NADP+ <=> 5,10-Methenyltetrahydrofolate + NADPH  (cytosol)
   Genes: 0000000.0.peg.1190 [g282]

7. Formate-tetrahydrofolate ligase, EC 6.3.2.17
   ATP + Formate + 5,6,7,8-Tetrahydrofolate => 10-Formyltetrahydrofolate + ADP + phosphate  (cytosol)
   Genes: 0000000.0.peg.1030 [g169]

8. methylenetetrahydrofolate reductase NADPH2, EC 1.5.1.20
   5-Methyltetrahydrofolate + NADP+ <=> 2 H+ + 5,10-Methylenetetrahydrofolate + NADPH  (cytosol)
   Genes: 0000000.0.peg.1865 [g278]

9. 5-methyltetrahydrofolate:NAD+ oxidoreductase One carbon pool by folate / Methane metabolism EC:1.5.1.20
   5-Methyltetrahydrofolate + NAD+ <=> 2 H+ + 5,10-Methylenetetrahydrofolate + NADH  (cytosol)
   Genes: 0000000.0.peg.1865 [g278]

Genes: 0000000.0.peg.2148, 0000000.0.peg.806, 0000000.0.peg.295, 0000000.0.peg.1030, 0000000.0.peg.1865, 0000000.0.peg.1190

Subsystem: Folate Metabolism